D-Glutamine and D-glutamate metabolism in Ligilactobacillus pobuzihii E100301 = KCTC 13174
Subsystem of Lactobacillus pobuzihii E100301 = KCTC 13174 (Tjmoutinho/Lactobacillus), a genome-scale metabolic model of Ligilactobacillus pobuzihii E100301 = KCTC 13174. It holds 3 reactions and 3 genes.
The model file names no subsystems; reactions are grouped by the subsystem or pathway that their identifiers have in BiGG, VMH, KEGG or MetaCyc, so a group may be only a fragment of its pathway.

- L-Glutamate ⇌ D-Glutamate in the cytosol. glutamate racemase (EC 5.1.1.3), encoded by 1242253_._4_._peg_._202 or 1242253_._4_._peg_._1556.
- ATP + D-Glutamate + UDP-N-acetylmuramoyl-L-alanine → ADP + Phosphate + H+ + UDP-N-acetylmuramoyl-L-alanyl-D-glutamate in the cytosol. UDP-N-acetylmuramoyl-L-alanine:D-glutamate ligase(ADP-forming) (EC 6.3.2.9), encoded by 1242253_._4_._peg_._1546.
- ATP + L-Alanine + UDP-MurNAc → ADP + Phosphate + H+ + UDP-N-acetylmuramoyl-L-alanine in the cytosol. UDP-N-acetylmuramate:L-alanine ligase (ADP-forming) (EC 6.3.2.8), no gene assigned.

Genes: 1242253_._4_._peg_._1546, 1242253_._4_._peg_._202, 1242253_._4_._peg_._1556